One subsystem of Lactobacillus backii strain L101 (Tjmoutinho/Lactobacillus), a genome-scale metabolic model of Loigolactobacillus backii: 14 reactions and 14 genes.
The model file names no subsystems; reactions are grouped by the subsystem or pathway that their identifiers have in BiGG, VMH, KEGG or MetaCyc, so a group may be only a fragment of its pathway.

1. acetyl-CoA:L-serine O-acetyltransferase, EC 2.3.1.30
   Acetyl-CoA + L-Serine → CoA + O-Acetyl-L-serine  (cytosol)
   Genes: 375175__SBML_DOT&SBML_DOT__peg_._611

2. Methylthioadenosine methylthioribohydrolase, EC 3.2.2.16, 3.2.2.9
   H2O + 5-Methylthioadenosine ⇌ Adenine + 5-Methylthio-D-ribose  (cytosol)
   Genes: 375175__SBML_DOT&SBML_DOT__peg_._1561 and 375175__SBML_DOT&SBML_DOT__peg_._1561

3. S-Adenosyl-L-homocysteine homocysteinylribohydrolase, EC 3.2.2.9
   H2O + S-Adenosyl-homocysteine ⇌ Adenine + S-Ribosylhomocysteine  (cytosol)
   Genes: 375175__SBML_DOT&SBML_DOT__peg_._1561 and 375175__SBML_DOT&SBML_DOT__peg_._1561

4. L-Cysteine hydrogen-sulfide-lyase (deaminating; pyruvate-forming), EC 4.1.99.1, 4.4.1.1, 4.4.1.28
   H2O + L-Cysteine → NH3 + Pyruvate + H+ + H2S  (cytosol)
   Genes: 375175__SBML_DOT&SBML_DOT__peg_._610

5. O4-succinyl-L-homoserine:hydrogen sulfide S-(3-amino-3-carboxypropyl)transferase, EC 2.5.1.-, 2.5.1.48
   H2S + O-Succinyl-L-homoserine → Succinate + Homocysteine  (cytosol)
   Genes: 375175__SBML_DOT&SBML_DOT__peg_._2094 or 375175__SBML_DOT&SBML_DOT__peg_._2410

6. 5-Methyltetrahydropteroyltri-L-glutamate:L-homocysteine S-methyltransferase, EC 2.1.1.14
   Homocysteine + 5-Methyltetrahydropteroyltri-L-glutamate ⇌ L-Methionine + Tetrahydropteroyltri-L-glutamate  (cytosol)
   Genes: 375175__SBML_DOT&SBML_DOT__peg_._258 or 375175__SBML_DOT&SBML_DOT__peg_._570

7. ATP:L-methionine S-adenosyltransferase, EC 2.5.1.6
   H2O + ATP + L-Methionine → Phosphate + PPi + S-Adenosyl-L-methionine + H+  (cytosol)
   Genes: 375175__SBML_DOT&SBML_DOT__peg_._2554

8. O-acetyl-L-homoserine:hydrogen sulfide S-(3-amino-3-carboxypropyl)transferase, EC 2.5.1.49, 4.2.99.10
   H2S + O-Acetyl-L-homoserine → Acetate + Homocysteine  (cytosol)
   Genes: 375175__SBML_DOT&SBML_DOT__peg_._2094 or 375175__SBML_DOT&SBML_DOT__peg_._2410

9. O-Acetyl-L-homoserine succinate-lyase (adding cysteine), EC 2.5.1.48
   L-Cysteine + O-Acetyl-L-homoserine ⇌ Acetate + H+ + Cystathionine  (cytosol)
   Genes: 375175__SBML_DOT&SBML_DOT__peg_._1066

10. Acetyl-CoA:L-homoserine O-acetyltransferase, EC 2.3.1.31
   Acetyl-CoA + L-Homoserine → CoA + O-Acetyl-L-homoserine  (cytosol)
   Genes: 375175__SBML_DOT&SBML_DOT__peg_._327

11. O-acetyl-L-homoserine acetate-lyase (L-homocysteine forming)
   H2S2O3 + O-Acetyl-L-homoserine + trdrd → Acetate + H+ + Sulfite + Homocysteine + trdox  (cytosol)
   Genes: 375175__SBML_DOT&SBML_DOT__peg_._2094 or 375175__SBML_DOT&SBML_DOT__peg_._2410

12. 3-Mercaptolactate:NAD+ oxidoreductase, EC 1.1.1.27
   NAD + 3-Mercaptolactate ⇌ NADH + H+ + Mercaptopyruvate  (cytosol)
   Genes: 375175__SBML_DOT&SBML_DOT__peg_._2312 or 375175__SBML_DOT&SBML_DOT__peg_._2353 or 375175__SBML_DOT&SBML_DOT__peg_._447

13. Succinyl-CoA:L-homoserine O-succinyltransferase, EC 2.3.1.46
   Succinyl-CoA + L-Homoserine → CoA + O-Succinyl-L-homoserine  (cytosol)
   Genes: 375175__SBML_DOT&SBML_DOT__peg_._2411

14. O-Succinyl-L-homoserine succinate-lyase (deaminating; 2-oxobutanoate-forming), EC 2.5.1.48, 4.3.1.-
   H2O + O-Succinyl-L-homoserine → NH3 + Succinate + H+ + 2-Oxobutyrate  (cytosol)
   Genes: 375175__SBML_DOT&SBML_DOT__peg_._1066

Genes: 375175__SBML_DOT&SBML_DOT__peg_._611, 375175__SBML_DOT&SBML_DOT__peg_._1561, 375175__SBML_DOT&SBML_DOT__peg_._2094, 375175__SBML_DOT&SBML_DOT__peg_._2410, 375175__SBML_DOT&SBML_DOT__peg_._258, 375175__SBML_DOT&SBML_DOT__peg_._570, 375175__SBML_DOT&SBML_DOT__peg_._610, 375175__SBML_DOT&SBML_DOT__peg_._2554, 375175__SBML_DOT&SBML_DOT__peg_._1066, 375175__SBML_DOT&SBML_DOT__peg_._327, 375175__SBML_DOT&SBML_DOT__peg_._2312, 375175__SBML_DOT&SBML_DOT__peg_._2353, 375175__SBML_DOT&SBML_DOT__peg_._447, 375175__SBML_DOT&SBML_DOT__peg_._2411

Subsystem: Cysteine and methionine metabolism